Cardiolipin Biosynthesis CL(a-13:0/i-18:0/i-16:0/a-13:0)[rac] (SMP0574563)

Organism: Bos taurus
Category: Metabolite Pathway / Metabolic
Propagated by homology from SMP0460603

Summary
Cardiolipin (CL) is an important component of the inner mitochondrial membrane where it constitutes about 20% of the total lipid composition. It is essential for the optimal function of numerous enzymes that are involved in mitochondrial energy metabolism (Wikipedia). Cardiolipin biosynthesis occurs mainly in the mitochondria, but there also exists an alternative synthesis route for CDP-diacylglycerol that takes place in the endoplasmic reticulum. This second route may supplement this pathway. All membrane-localized enzymes are coloured dark green in the image. First, dihydroxyacetone phosphate (or glycerone phosphate) from glycolysis is used by the cytosolic enzyme glycerol-3-phosphate dehydrogenase [NAD(+)] to synthesize sn-glycerol 3-phosphate. Second, the mitochondrial outer membrane enzyme glycerol-3-phosphate acyltransferase esterifies an acyl-group to the sn-1 position of sn-glycerol 3-phosphate to form 1-acyl-sn-glycerol 3-phosphate (lysophosphatidic acid or LPA). Third, the enzyme 1-acyl-sn-glycerol-3-phosphate acyltransferase converts LPA into phosphatidic acid (PA or 1,2-diacyl-sn-glycerol 3-phosphate) by esterifying an acyl-group to the sn-2 position of the glycerol backbone. PA is then transferred to the inner mitochondrial membrane to continue cardiolipin synthesis. Fourth, magnesium-dependent phosphatidate cytidylyltransferase catalyzes the conversion of PA into CDP-diacylglycerol. Fifth, CDP-diacylglycerol--glycerol-3-phosphate 3-phosphatidyltransferase synthesizes phosphatidylglycerophosphate (PGP). Sixth, phosphatidylglycerophosphatase and protein-tyrosine phosphatase dephosphorylates PGP to form phosphatidylglycerol (PG). Last, cardiolipin synthase catalyzes the synthesis of cardiolipin by transferring a phosphatidyl group from a second CDP-diacylglycerol to PG. It requires a divalent metal cation cofactor.

References
PMID 16305752, PMID 16276094, PMID 19393038